A KEGG organism pathway
Organism: Yersinia pestis Shasta (Prokaryotes > Bacteria > Enterobacteria > Yersinia)
Projected from a reference pathway through KEGG orthologs, so not all of it need apply to this organism.

## Reactions
* 3-[(3aS,4S,5R,7aS)-5-Hydroxy-7a-methyl-1-oxooctahydro-1H-inden-4-yl]-3-oxopropanoyl-CoA => Acetyl-CoA + (3aS,4S,5R,7aS)-5-Hydroxy-7a-methyl-1-oxooctahydro-1H-indene-4-carboxyl-CoA. 3-[(3aS,4S,5R,7aS)-5-Hydroxy-7a-methyl-1-oxooctahydro-1H-inden-4-yl]-3-oxopropanoyl-CoA + CoA <=> (3aS,4S,5R,7aS)-5-Hydroxy-7a-methyl-1-oxooctahydro-1H-indene-4-carboxyl-CoA + Acetyl-CoA (R13479, EC 2.3.1.16). Catalysed by acetyl-CoA acyltransferase: fadA (BZ15_3949), fadI (BZ15_779).
* 9-Carboxy-6-methyl-3,7-dioxononanoyl-CoA => Acetyl-CoA + 7-Carboxy-4-methyl-5-oxoheptanoyl-CoA. 9-Carboxy-6-methyl-3,7-dioxononanoyl-CoA + CoA <=> 7-Carboxy-4-methyl-5-oxoheptanoyl-CoA + Acetyl-CoA (R13483, EC 2.3.1.16). Catalysed by acetyl-CoA acyltransferase: fadA, fadI.
* 3,24-Dioxocholest-4-en-26-oyl-CoA => Propanoyl-CoA + 3-Oxochol-4-en-24-oyl-CoA. 3,24-Dioxocholest-4-en-26-oyl-CoA + CoA <=> 3-Oxochol-4-en-24-oyl-CoA + Propanoyl-CoA (R13467, EC 2.3.1.16). Catalysed by acetyl-CoA acyltransferase: fadA, fadI.
* 3,22-Dioxochol-4-en-24-oyl-CoA => Acetyl-CoA + 3-Oxopregnene-20-carboxyl-CoA. 3,22-Dioxochol-4-en-24-oyl-CoA + CoA <=> 3-Oxopregnene-20-carboxyl-CoA + Acetyl-CoA (R13471, EC 2.3.1.16). Catalysed by acetyl-CoA acyltransferase: fadA, fadI.

This pathway is Steroid degradation - Yersinia pestis Shasta.
KEGG pathway ypv00984
Class: Metabolism > Xenobiotics biodegradation and metabolism
